Cardiolipin Biosynthesis CL(16:0/16:0/i-21:0/a-25:0) (SMP0223596)

Organism: Homo sapiens
Category: Metabolite Pathway / Metabolic

Description
Cardiolipin (CL) is an important component of the inner mitochondrial membrane where it constitutes about 20% of the total lipid composition. It is essential for the optimal function of numerous enzymes that are involved in mitochondrial energy metabolism (Wikipedia). Cardiolipin biosynthesis occurs mainly in the mitochondria, but there also exists an alternative synthesis route for CDP-diacylglycerol that takes place in the endoplasmic reticulum. This second route may supplement this pathway. All membrane-localized enzymes are coloured dark green in the image. First, dihydroxyacetone phosphate (or glycerone phosphate) from glycolysis is used by the cytosolic enzyme glycerol-3-phosphate dehydrogenase [NAD(+)] to synthesize sn-glycerol 3-phosphate. Second, the mitochondrial outer membrane enzyme glycerol-3-phosphate acyltransferase esterifies an acyl-group to the sn-1 position of sn-glycerol 3-phosphate to form 1-acyl-sn-glycerol 3-phosphate (lysophosphatidic acid or LPA). Third, the enzyme 1-acyl-sn-glycerol-3-phosphate acyltransferase converts LPA into phosphatidic acid (PA or 1,2-diacyl-sn-glycerol 3-phosphate) by esterifying an acyl-group to the sn-2 position of the glycerol backbone. PA is then transferred to the inner mitochondrial membrane to continue cardiolipin synthesis. Fourth, magnesium-dependent phosphatidate cytidylyltransferase catalyzes the conversion of PA into CDP-diacylglycerol. Fifth, CDP-diacylglycerol--glycerol-3-phosphate 3-phosphatidyltransferase synthesizes phosphatidylglycerophosphate (PGP). Sixth, phosphatidylglycerophosphatase and protein-tyrosine phosphatase dephosphorylates PGP to form phosphatidylglycerol (PG). Last, cardiolipin synthase catalyzes the synthesis of cardiolipin by transferring a phosphatidyl group from a second CDP-diacylglycerol to PG. It requires a divalent metal cation cofactor.

Reactions among these elements
1. Dihydroxyacetone phosphate + NADH => Glycerol 3-phosphate + NAD; catalyst: Glycerol-3-phosphate dehydrogenase [NAD(+)], cytoplasmic (GPD1)

Proteins
Glycerol-3-phosphate dehydrogenase [NAD(+)], cytoplasmic (GPD1, P21695); 1-Acyl-sn-glycerol-3-phosphate acyltransferase epsilon (AGPAT5, Q9NUQ2); Phosphatidate cytidylyltransferase 2 (CDS2, O95674); CDP-diacylglycerol--glycerol-3-phosphate 3-phosphatidyltransferase, mitochondrial (PGS1, Q32NB8); Phosphatidylglycerophosphatase and protein-tyrosine phosphatase 1 (PTPMT1, Q8WUK0); Cardiolipin synthase (CRLS1, Q9UJA2); Glycerol-3-phosphate acyltransferase

Genes in the diagram
GPAM

Metabolites
CDP-DG(14:0/14:0); CDP-DG(16:0/14:0); Coenzyme A; Cytidine monophosphate; Cytidine triphosphate; Dihydroxyacetone phosphate; Glycerol 3-phosphate; Hydrogen Ion; LysoPA(16:0/0:0); NAD; NADH; Oleoyl-CoA; PA(16:0/14:0); PG(16:0/16:0); PGP(16:0/14:0); Phosphate; Pyrophosphate; Tetradecanoyl-CoA ; Water

References
PMID 16678169, PMID 21173190, PMID 22409430, PMID 16460752, PMID 24549054, PMID 7772607, PMID 14702039, PMID 17974005